AGORA 1.03 Neisseria flavescens SK114: Biotin metabolism
Organism: Neisseria flavescens SK114
14 reactions and 8 genes.

- Holocarboxylase (biotin covalent bound to Lys residue of apoC) + ATP + Bicarbonate => ADP + Carboxybiotin-carboxyl-carrier protein + proton + hydrogenphosphate in the cytosol. biotin-carboxyl-carrier-protein:carbon-dioxide ligase (ADP-forming), encoded by unknown gene and g.2606.peg.1424 and unknown gene and g.2606.peg.1852.
- proton + Malonyl-[acyl-carrier protein] + Malonyl-CoA methyl ester => 3-ketoglutaryl-ACP methyl ester + carbon dioxide + Coenzyme A in the cytosol. Malonyl-CoA condensation catalyzed by FabH, encoded by 596320.3.peg.1926.
- 3-ketoglutaryl-ACP methyl ester + proton + Nicotinamide adenine dinucleotide phosphate - reduced => 3-hydroxyglutaryl-ACP methyl ester + Nicotinamide adenine dinucleotide phosphate in the cytosol. 3-ketoacyl-ACP-reductase (FabG), encoded by 596320.3.peg.1926.
- 3-hydroxyglutaryl-ACP methyl ester => Enoylglutaryl-ACP methyl ester + Water in the cytosol. 3-hydroxyacyl-ACP-dehydratase (FabZ), encoded by 596320.3.peg.1926.
- Enoylglutaryl-ACP methyl ester + proton + Nicotinamide adenine dinucleotide phosphate - reduced => Glutaryl-ACP methyl ester + Nicotinamide adenine dinucleotide phosphate in the cytosol. Enoyl-ACP-reductase (FabI), encoded by 596320.3.peg.1926.
- Glutaryl-ACP methyl ester + proton + Malonyl-[acyl-carrier protein] => 3-ketopimeloyl-ACP methyl ester + acyl carrier protein + carbon dioxide in the cytosol. Glutaryl-ACP condensation catalyzed by FabB or FabF, encoded by 596320.3.peg.1926.
- 3-ketopimeloyl-ACP methyl ester + proton + Nicotinamide adenine dinucleotide phosphate - reduced => 3-hydroxypimeloyl-ACP methyl ester + Nicotinamide adenine dinucleotide phosphate in the cytosol. 3-ketoacyl-ACP-reductase (FabG), encoded by 596320.3.peg.1926.
- 3-hydroxypimeloyl-ACP methyl ester => Enoylpimeloyl-ACP methyl ester + Water in the cytosol. 3-hydroxyacyl-ACP-dehydratase (FabZ), encoded by 596320.3.peg.1926.
- Enoylpimeloyl-ACP methyl ester + proton + Nicotinamide adenine dinucleotide phosphate - reduced => Nicotinamide adenine dinucleotide phosphate + Pimeloyl-ACP methyl ester in the cytosol. Enoyl-ACP-reductase (FabI), encoded by 596320.3.peg.1926.
- Water + Pimeloyl-ACP methyl ester => proton + methanol + Pimeloyl-ACP in the cytosol. Cleavage of ester from pimeloyl-ACP methyl ester (BioH), encoded by 596320.3.peg.1932.
- L-alanine + proton + Pimeloyl-ACP <=> 8-Amino-7-oxononanoate + acyl carrier protein + carbon dioxide in the cytosol. 8-amino-7-oxononanoate synthase (pimeloyl-ACP) (EC 2.3.1.47), no gene assigned.
- 8-Amino-7-oxononanoate + S-Adenosyl-L-methionine <=> S-Adenosyl-4-methylthio-2-oxobutanoate + 7,8-Diaminononanoate in the cytosol. adenosylmethionine-8-amino-7-oxononanoate transaminase (EC 2.6.1.62), encoded by 596320.3.peg.1162.
- ATP + carbon dioxide + 7,8-Diaminononanoate => ADP + Dethiobiotin + 3 proton + hydrogenphosphate in the cytosol. dethiobiotin synthase (EC 6.3.3.3), encoded by 596320.3.peg.1163 or 596320.3.peg.1164.
- S-Adenosyl-L-methionine + Dethiobiotin + Sulfur => Biotin + 5-Deoxyadenosine + proton + L-methionine in the cytosol. Biotin synthase (EC 2.8.1.6), encoded by 596320.3.peg.1351.